Butanoate metabolism - Sinorhizobium sp. RAC02
KEGG pathway six00650
Organism: Sinorhizobium sp. RAC02 (Prokaryotes > Bacteria > Alphaproteobacteria > Sinorhizobium)
Projected from a reference pathway through KEGG orthologs, so not all of it need apply to this organism.
Class: Metabolism > Carbohydrate metabolism

## GABA (gamma-Aminobutyrate) shunt (module M00027, partly present)
1. L-Glutamate => 4-Aminobutanoate. Reaction R00261. No gene is listed for this step.
2. 4-Aminobutanoate <=> Succinate semialdehyde. 4-Aminobutanoate + 2-Oxoglutarate <=> Succinate semialdehyde + L-Glutamate (R01648, EC 2.6.1.19). Catalysed by 4-aminobutyrate aminotransferase: gabT (BSY16_4416), BSY16_5958, gabT (BSY16_4780). Alternatively: 4-Aminobutanoate + Pyruvate <=> Succinate semialdehyde + L-Alanine (R10178, EC 2.6.1.96). Catalysed by 4-aminobutyrate---pyruvate transaminase: BSY16_4291.
3. Succinate semialdehyde => Succinate. Succinate semialdehyde + NAD+ + H2O <=> Succinate + NADH + H+ (R00713, EC 1.2.1.16, 1.2.1.24). Catalysed by succinate-semialdehyde dehydrogenase / glutarate-semialdehyde dehydrogenase: BSY16_6001, BSY16_3158, BSY16_5691, BSY16_4303, BSY16_4415, BSY16_5220, BSY16_4781; succinate-semialdehyde dehydrogenase: BSY16_5573. Alternatively: Succinate semialdehyde + NADP+ + H2O <=> Succinate + NADPH + H+ (R00714, EC 1.2.1.16, 1.2.1.79). Catalysed by succinate-semialdehyde dehydrogenase / glutarate-semialdehyde dehydrogenase: BSY16_6001, BSY16_3158, BSY16_5691, BSY16_4303, BSY16_4415, BSY16_5220, BSY16_4781; succinate-semialdehyde dehydrogenase: BSY16_5573.

## Ketone body biosynthesis, acetyl-CoA => acetoacetate/3-hydroxybutyrate/acetone (module M00088, partly present)
1. Acetyl-CoA <=> Acetoacetyl-CoA. 2 Acetyl-CoA <=> CoA + Acetoacetyl-CoA (R00238, EC 2.3.1.9). Catalysed by acetyl-CoA C-acetyltransferase: BSY16_5678, phbA (BSY16_3379), BSY16_2088, BSY16_2680.
2. Acetoacetyl-CoA + Acetyl-CoA => (S)-3-Hydroxy-3-methylglutaryl-CoA. Reaction R01978. No gene is listed for this step.
3. (S)-3-Hydroxy-3-methylglutaryl-CoA => Acetoacetate + Acetyl-CoA. (S)-3-Hydroxy-3-methylglutaryl-CoA <=> Acetyl-CoA + Acetoacetate (R01360, EC 4.1.3.4). Catalysed by hydroxymethylglutaryl-CoA lyase: BSY16_4297, BSY16_2609.
4. Acetoacetate <=> (R)-3-Hydroxybutanoate. (R)-3-Hydroxybutanoate + NAD+ <=> Acetoacetate + NADH + H+ (R01361, EC 1.1.1.30). Catalysed by 3-hydroxybutyrate dehydrogenase: BSY16_5137, BSY16_254.
5. From the product of step 3: Acetoacetate => Acetone. Acetoacetate <=> Acetone + CO2 (R01366, EC 4.1.1.4). Catalysed by acetoacetate decarboxylase: BSY16_5136.

## Further reactions
  Acetoacetate <=> Acetoacetyl-CoA. Succinyl-CoA + Acetoacetate <=> Succinate + Acetoacetyl-CoA (R00410, EC 2.8.3.5). Catalysed by 3-oxoacid CoA-transferase subunit A: BSY16_5907; 3-oxoacid CoA-transferase subunit B: BSY16_5906.
  Acetoacetate => Acetoacetyl-CoA. ATP + Acetoacetate + CoA <=> AMP + Diphosphate + Acetoacetyl-CoA (R01357, EC 6.2.1.16). Catalysed by acetoacetyl-CoA synthetase: BSY16_2445.
  Succinate <=> Fumarate. Quinone + Succinate <=> Hydroquinone + Fumarate (R02164, EC 1.3.5.1). Catalysed by succinate dehydrogenase flavoprotein subunit: sdhA (BSY16_3416); succinate dehydrogenase iron-sulfur subunit: BSY16_3418; succinate dehydrogenase cytochrome b subunit: sdhC (BSY16_3414); succinate dehydrogenase membrane anchor subunit: sdhD (BSY16_3415).
  Pyruvate => (S)-2-Acetolactate. (S)-2-Acetolactate + CO2 <=> 2 Pyruvate (R00226, EC 2.2.1.6). Catalysed by acetolactate synthase I/II/III large subunit: BSY16_5390, BSY16_4940, BSY16_2882, BSY16_587, ilvB (BSY16_710), BSY16_2655, BSY16_5514; acetolactate synthase I/III small subunit: ilvN (BSY16_711).
  (R)-Acetoin <=> (R,R)-Butane-2,3-diol. (R,R)-Butane-2,3-diol + NAD+ <=> (R)-Acetoin + NADH + H+ (R02946, EC 1.1.1.4). Catalysed by meso-butanediol dehydrogenase / (S,S)-butanediol dehydrogenase / diacetyl reductase: BSY16_4808.
  Diacetyl => (R)-Acetoin. (R)-Acetoin + NAD+ <=> Diacetyl + NADH + H+ (R02855, EC 1.1.1.303). Catalysed by meso-butanediol dehydrogenase / (S,S)-butanediol dehydrogenase / diacetyl reductase: BSY16_4808.
  Diacetyl => (S)-Acetoin. Diacetyl + NADH + H+ <=> (S)-Acetoin + NAD+ (R09078, EC 1.1.1.304). Catalysed by meso-butanediol dehydrogenase / (S,S)-butanediol dehydrogenase / diacetyl reductase: BSY16_4808.
  (S)-Acetoin <=> (S,S)-Butane-2,3-diol. (S,S)-Butane-2,3-diol + NAD+ <=> (S)-Acetoin + NADH + H+ (R03707, EC 1.1.1.76). Catalysed by meso-butanediol dehydrogenase / (S,S)-butanediol dehydrogenase / diacetyl reductase: BSY16_4808.
  Butanoyl-CoA => Crotonoyl-CoA. Butanoyl-CoA + FAD <=> FADH2 + Crotonoyl-CoA (R01175, EC 1.3.8.1). Catalysed by butyryl-CoA dehydrogenase: BSY16_5677.
  Crotonoyl-CoA <=> (S)-3-Hydroxybutanoyl-CoA. (S)-3-Hydroxybutanoyl-CoA <=> Crotonoyl-CoA + H2O (R03026, EC 4.2.1.150, 4.2.1.17). Catalysed by enoyl-CoA hydratase: BSY16_2810; short-chain-enoyl-CoA hydratase: BSY16_3750; 3-hydroxyacyl-CoA dehydrogenase / enoyl-CoA hydratase / 3-hydroxybutyryl-CoA epimerase: BSY16_2683.
  (S)-3-Hydroxybutanoyl-CoA <=> Acetoacetyl-CoA. (S)-3-Hydroxybutanoyl-CoA + NAD+ <=> Acetoacetyl-CoA + NADH + H+ (R01975, EC 1.1.1.35). Catalysed by 3-hydroxyacyl-CoA dehydrogenase / enoyl-CoA hydratase / 3-hydroxybutyryl-CoA epimerase: BSY16_2683; 3-hydroxyacyl-CoA dehydrogenase: BSY16_5692, BSY16_4358, BSY16_3729.
  (S)-3-Hydroxybutanoyl-CoA <=> Acetoacetyl-CoA. (S)-3-Hydroxybutanoyl-CoA + NADP+ <=> Acetoacetyl-CoA + NADPH + H+ (R01976, EC 1.1.1.157). Catalysed by 3-hydroxybutyryl-CoA dehydrogenase: BSY16_3486.
  (S)-3-Hydroxybutanoyl-CoA <=> (R)-3-Hydroxybutanoyl-CoA (R03276, EC 5.1.2.3). Catalysed by 3-hydroxyacyl-CoA dehydrogenase / enoyl-CoA hydratase / 3-hydroxybutyryl-CoA epimerase: BSY16_2683.
  (R)-3-Hydroxybutanoyl-CoA <=> Acetoacetyl-CoA. (R)-3-Hydroxybutanoyl-CoA + NADP+ <=> Acetoacetyl-CoA + NADPH + H+ (R01977, EC 1.1.1.36). Catalysed by acetoacetyl-CoA reductase: phbB (BSY16_3380).
  (R)-3-Hydroxybutanoyl-CoA <=> Poly-beta-hydroxybutyrate. n (R)-3-Hydroxybutanoyl-CoA <=> Poly-beta-hydroxybutyrate + n CoA (R04254, EC 2.3.1.304). Catalysed by poly[(R)-3-hydroxyalkanoate] polymerase subunit PhaC: phaC (BSY16_1253).
  Poly-beta-hydroxybutyrate <=> (R)-3-((R)-3-Hydroxybutanoyloxy)butanoate. Poly-beta-hydroxybutyrate + H2O <=> Poly[(R)-3-hydroxybutanoate]x + (R)-3-((R)-3-Hydroxybutanoyloxy)butanoate (R05118, EC 3.1.1.75). Catalysed by poly(3-hydroxybutyrate) depolymerase: phaZ (BSY16_3148).
  Maleic acid <=> Fumarate (R01087, EC 5.2.1.1). Catalysed by maleate isomerase: eutA (BSY16_5547).
  meso-2,3-Butanediol <=> (R)-Acetoin. meso-2,3-Butanediol + NAD+ <=> (R)-Acetoin + NADH + H+ (R10505, EC 1.1.1.-). Catalysed by meso-butanediol dehydrogenase / (S,S)-butanediol dehydrogenase / diacetyl reductase: BSY16_4808.
